One subsystem of ST_CH8 (SizheQiu/MetaStLbCom), a genome-scale metabolic model of an organism or community that the file does not name: 11 reactions and 12 genes.
The model file names no subsystems; reactions are grouped by the subsystem or pathway that their identifiers have in BiGG, VMH, KEGG or MetaCyc, so a group may be only a fragment of its pathway.

- ATP + D Glucose → ADP + D Glucose 6 phosphate + H in the cytoplasm. hexokinase (D-glucose:ATP) (EC 2.7.1.1, 2.7.1.2), encoded by CH8_0820.
- D Glucose 6 phosphate ⇌ D Fructose 6 phosphate in the cytoplasm. glucose-6-phosphate isomerase (EC 5.3.1.9), encoded by CH8_0244.
- ATP + D Fructose 6 phosphate → ADP + D Fructose 1 6 bisphosphate + H in the cytoplasm. phosphofructokinase (EC 2.7.1.11), encoded by CH8_1257.
- D Fructose 1 6 bisphosphate ⇌ Dihydroxyacetone phosphate + Glyceraldehyde 3 phosphate in the cytoplasm. fructose-bisphosphate aldolase (EC 4.1.2.13), encoded by CH8_2042.
- Dihydroxyacetone phosphate ⇌ Glyceraldehyde 3 phosphate in the cytoplasm. triose-phosphate isomerase (EC 5.3.1.1), encoded by CH8_0547.
- Glyceraldehyde 3 phosphate + NAD+ + Phosphate ⇌ 3 Phospho D glyceroyl phosphate + H + Nicotinamide adenine dinucleotide reduced in the cytoplasm. glyceraldehyde-3-phosphate dehydrogenase (EC 1.2.1.12, 1.2.1.59), encoded by CH8_1885.
- 3 Phospho D glyceroyl phosphate + ADP ⇌ 3 Phospho D glycerate + ATP in the cytoplasm. phosphoglycerate kinase (EC 2.7.2.3), encoded by CH8_1881.
- 3 Phospho D glycerate ⇌ D Glycerate 2 phosphate in the cytoplasm. phosphoglycerate mutase (EC 5.4.2.1, 5.4.2.11, 5.4.2.12), encoded by CH8_0788 or CH8_1266.
- D Glycerate 2 phosphate ⇌ H2O + Phosphoenolpyruvate in the cytoplasm. enolase (EC 4.2.1.11), encoded by CH8_0705.
- ADP + H + Phosphoenolpyruvate → ATP + Pyruvate in the cytoplasm. pyruvate kinase (EC 2.7.1.40), encoded by CH8_1256.
- L Lactate + NAD+ ⇌ H + Nicotinamide adenine dinucleotide reduced + Pyruvate in the cytoplasm. L-lactate dehydrogenase (EC 1.1.1.27), encoded by CH8_1360.

Subsystem: Glycolysis / Gluconeogenesis